AGORA2 Campylobacter coli 317 04: Vitamin B6 metabolism
Organism: Campylobacter coli 317 04
13 reactions and 12 genes.

- D-Erythrose 4-phosphate + H2O + NAD+ <=> 4-Phospho-D-erythronate + 2 H+ + NADH in the cytosol. Erythrose 4-phosphate dehydrogenase (EC 1.2.1.72), encoded by 887300.3.1148.peg.
- 4-Phospho-D-erythronate + NAD+ <=> H+ + NADH + 2-Oxo-3-hydroxy-4-phosphobutanoate in the cytosol. Erythronate 4-phosphate (4per) dehydrogenase (EC 1.1.1.290), encoded by 887300.3.1430_4.peg.
- L-glutamate + 2-Oxo-3-hydroxy-4-phosphobutanoate <=> 2-Oxoglutarate + O-Phospho-4-hydroxy-L-threonine in the cytosol. O-Phospho-4-hydroxy-L-threonine:2-oxoglutarate aminotransferase (EC 2.6.1.52), encoded by 887300.3.61.peg.
- H2O + O-Phospho-4-hydroxy-L-threonine => 4-Hydroxy-L-threonine + phosphate in the cytosol. 4-Hydroxy-L-threonine synthase (EC 4.2.3.1), encoded by WP_002776726.1 or CCO71_RS07530.
- NAD+ + O-Phospho-4-hydroxy-L-threonine <=> 2-Amino-3-oxo-4-phosphonooxybutyrate + H+ + NADH in the cytosol. NAD-dependent threonine 4-phosphate dehydrogenase (EC 1.1.1.262), encoded by 887300.3.499_6.peg.
- 2-Amino-3-oxo-4-phosphonooxybutyrate + H+ => 3-Amino-2-oxopropyl phosphate + CO2 in the cytosol. 4-hydroxythreonine-4-phosphate dehydrogenase (EC 1.1.1.262), encoded by WP_002825151.1 or CCO71_RS02490.
- 3-Amino-2-oxopropyl phosphate + 1-deoxy-D-xylulose 5-phosphate => 2 H2O + H+ + Pyridoxine 5-phosphate + phosphate in the cytosol. pyridoxine 5-phosphate synthase (EC 2.6.99.2), encoded by 887300.3.498.peg.
- NAD+ + Pyridoxine 5-phosphate => H+ + NADH + Pyridoxal 5-phosphate in the cytosol. pyridoxine 5-phosphate oxidase (anaerboic (EC 1.4.3.5), no gene assigned.
- NAD+ + O-Phospho-4-hydroxy-L-threonine <=> 3-Amino-2-oxopropyl phosphate + CO2 + NADH in the cytosol. 4-(phosphonooxy)threonine:NAD oxidoreductase, encoded by WP_002825151.1 or CCO71_RS02490.
- ATP + Pyridoxamine => ADP + H+ + Pyridoxamine 5-phosphate in the cytosol. Pyridoxamine Kinase (EC 2.7.1.35), encoded by WP_002825668.1 or CCO71_RS05140.
- H2O + O2 + Pyridoxamine 5-phosphate => Hydrogen peroxide + Ammonium + Pyridoxal 5-phosphate in the cytosol. Pyridoxamine 5-Phosphate Oxidase (EC 1.4.3.5), encoded by WP_002790538.1.
- ATP + Pyridoxal => ADP + H+ + Pyridoxal 5-phosphate in the cytosol. Pyridoxal Kinase (EC 2.7.1.35), encoded by CCO71_RS05140 or WP_002825668.1.
- ATP + Pyridoxine => ADP + H+ + Pyridoxine 5-phosphate in the cytosol. Pyridoxine Kinase (EC 2.7.1.35), encoded by WP_002825668.1 or CCO71_RS05140.